Rectum.out.p_ctg.gfa.seq.fa.len.circular.fa.047 (ParkinsonLab/ChickenGIT_modeling): 4-nitrophenol degradation I
Organism: an organism or community that the file does not name
4 reactions and 1 gene.

- H2O + NAD + 4-Hydroxymuconic semialdehyde -> 2 H+ + NADH + Maleylacetate in the cytosol. 4-Hydroxymuconic-semialdehyde:NAD+ oxidoreductase (EC 1.2.1.61), encoded by Rectum_out_p_ctg_gfa_seq_fa_len_circular_1582658_1584088. KEGG R05236; MetaNetX MNXR109412.
- H+ + NADH + Maleylacetate -> NAD + 3-Oxoadipate in the cytosol. 3-oxoadipate:NAD+ oxidoreductase (EC 1.3.1.32), encoded by Rectum_out_p_ctg_gfa_seq_fa_len_circular_1582658_1584088. KEGG R02988; MetaNetX MNXR107871.
- H+ + NADPH + Maleylacetate -> NADP + 3-Oxoadipate in the cytosol. 3-oxoadipate:NADP+ oxidoreductase (EC 1.3.1.32), encoded by Rectum_out_p_ctg_gfa_seq_fa_len_circular_1582658_1584088. KEGG R02989; MetaNetX MNXR107872.
- H+ + NADH + 5-Methylmaleylacetate -> NAD + 2-Methyl-3-oxoadipate in the cytosol. maleylacetate reductase (EC 1.3.1.32), encoded by Rectum_out_p_ctg_gfa_seq_fa_len_circular_1582658_1584088.